# Glycerolipid metabolism - Riemerella anatipestifer RA-CH-1
KEGG pathway rag00561
Organism: Riemerella anatipestifer RA-CH-1 (Prokaryotes > Bacteria > Bacteroidota > Riemerella)
The steps and any description are KEGG's general ones. This genome's genes are matched to them by orthology.
Class: Metabolism > Lipid metabolism

[Reactions]
* 1-Acyl-sn-glycerol 3-phosphate => Phosphatidate. Phosphatidate + CoA <=> 1-Acyl-sn-glycerol 3-phosphate + Acyl-CoA (R02241, EC 2.3.1.51). Catalysed by 1-acyl-sn-glycerol-3-phosphate acyltransferase: B739_0408.
* D-Glyceraldehyde <=> D-Glycerate. D-Glyceraldehyde + NAD+ + H2O <=> D-Glycerate + NADH + H+ (R01752, EC 1.2.1.3). Catalysed by aldehyde dehydrogenase (NAD+): B739_0855.
